peptidoglycan recycling I in an organism or community that the file does not name
Subsystem of ecoli_k12_genome (kshitijtandon/fisabio-gapseq-workshop), a genome-scale metabolic model of an organism or community that the file does not name. It holds 24 reactions and 9 genes.

- H2O + Chitobiose → 2 N-Acetyl-D-glucosamine in the cytosol. chitobiose N-acetylglucosaminohydrolase (EC 3.2.1.52, 3.2.1.29, 3.2.1.30), encoded by NP_415625.1. KEGG R00022, R06141; MetaNetX MNXR95628.
- D-Glucosamine1-phosphate ⇌ D-Glucosamine phosphate in the cytosol. D-Glucosamine 1-phosphate 1,6-phosphomutase (EC 5.4.2.10), encoded by NP_417643.1. KEGG R02060; MetaNetX MNXR102526.
- H2O + GA2 → LacCer + N-Acetyl-D-chondrosamine in the cytosol. beta-D-Galactosyl-1,4-beta-D-glucosylceramide N-acetylhexosaminohydrolase (EC 3.2.1.52, 3.2.1.29, 3.2.1.30), encoded by NP_415625.1. KEGG R03492, R06001; MetaNetX MNXR108207.
- H2O + N-Acetylmuramoyl-Ala ⇌ L-Alanine + N-Acetyl-D-muramoate in the cytosol. N-Acetylmuramoyl-Ala amidohydrolase (EC 3.5.1.28, 3.4.19.10), encoded by NP_414652.1.
- H2O + Globoside → N-Acetyl-D-chondrosamine + Trihexosylceramide in the cytosol. Trihexosylceramide N-acetylhexosaminohydrolase (EC 3.2.1.52, 3.2.1.29, 3.2.1.30), encoded by NP_415625.1. KEGG R04184, R05963; MetaNetX MNXR108717.
- H2O + N-Acetyl-D-galactosamine 6-phosphate ⇌ Acetate + D-Galactosamine 6-phosphate in the cytosol. N-Acetyl-D-galactosamine 6-phosphate amidohydrolase (EC 3.5.1.25, 3.5.1.80), encoded by NP_415203.1. KEGG R05168; MetaNetX MNXR109369.
- Acetyl-CoA + D-Glucosamine1-phosphate → H+ + CoA + N-Acetyl-D-glucosamine1-phosphate in the cytosol. Acetyl-CoA:D-glucosamine-1-phosphate N-acetyltransferase (EC 2.3.1.157), encoded by NP_418186.1.
- UTP + N-Acetyl-D-glucosamine1-phosphate ⇌ PPi + UDP-N-acetylglucosamine in the cytosol. UTP:N-acetyl-alpha-D-glucosamine-1-phosphate uridylyltransferase (EC 2.7.7.23), encoded by NP_418186.1.
- Phosphoenolpyruvate + UDP-N-acetylglucosamine → Phosphate + UDP-N-acetylglucosamine enolpyruvate in the cytosol. Phosphoenolpyruvate:UDP-N-acetyl-D-glucosamine 1-carboxyvinyl-transferase (EC 2.5.1.7), encoded by NP_417656.1. KEGG R00660; MetaNetX MNXR105032.
- H+ + NADH + UDP-N-acetylglucosamine enolpyruvate → NAD + UDP-MurNAc in the cytosol. UDP-N-acetylmuramate:NADP+ oxidoreductase (EC 1.3.1.98, 1.1.1.158), encoded by NP_418403.1. MetaNetX MNXR108012.
- H+ + NADPH + UDP-N-acetylglucosamine enolpyruvate → NADP + UDP-MurNAc in the cytosol. UDP-N-acetylmuramate:NADP+ oxidoreductase (EC 1.3.1.98, 1.1.1.158), encoded by NP_418403.1. MetaNetX MNXR105041.
- H2O + GM2 → N-Acetyl-D-chondrosamine + GM3 in the cytosol. N-Acetyl-D-galactosaminyl-(N-acetylneuraminyl)-D-galactosyl-D- glucosylceramide N-acetylhexosaminohydrolase (EC 3.2.1.52, 3.2.1.29, 3.2.1.30), encoded by NP_415625.1. KEGG R04586, R06004; MetaNetX MNXR108983.
- H2O + MurNAc 6-phosphate → H+ + D-Lactate + N-Acetyl-D-glucosamine 6-phosphate in the cytosol. N-acetylmuramate 6-phosphate hydro-lyase (N-acetyl-D-glucosamine 6-phosphate forming) (EC 4.2.1.126), encoded by NP_416923.1. KEGG R08555; MetaNetX MNXR95273.
- H2O + N-Acetyl-D-glucosamine 6-phosphate → Acetate + D-Glucosamine phosphate in the cytosol. N-Acetyl-D-glucosamine-6-phosphate amidohydrolase (EC 3.5.1.25, 3.5.1.80), encoded by NP_415203.1. KEGG R02059; MetaNetX MNXR95528.
- H2O + two disacharide linked murein units, pentapeptide crosslinked tetrapeptide (A2pm->D-ala) (middle of chain) ⇌ Ala-Ala + two disacharide linked murein units, tripeptide crosslinked tetrapeptide (A2pm->D-ala) (middle of chain) in the cytosol. murein L,D-carboxypeptidase (murein5px4p) (periplasm) (EC 3.4.17.13), encoded by NP_415710.1.
- H2O + two linked disacharide pentapeptide murein units (uncrosslinked, middle of chain) ⇌ Ala-Ala + two linked disacharide pentapeptide and tripeptide murein units (uncrosslinked, middle of chain) in the cytosol. murein L,D-carboxypeptidase (murein5p5p) (periplasm) (EC 3.4.17.13), encoded by NP_415710.1.
- H2O + two linked disacharide tetrapeptide murein units (uncrosslinked, middle of chain) ⇌ D-Alanine + two linked disacharide tetrapeptide and tripeptide murein units (uncrosslinked, middle of chain) in the cytosol. murein L,D-carboxypeptidase (murein4p4p) (periplasm) (EC 3.4.17.13), encoded by NP_415710.1.
- H2O + two linked disacharide tetrapeptide and tripeptide murein units (uncrosslinked, middle of chain) ⇌ D-Alanine + two linked disacharide tripeptide murein units (uncrosslinked, middle of chain) in the cytosol. murein L,D-carboxypeptidase (murein4p3p) (periplasm) (EC 3.4.17.13), encoded by NP_415710.1.
- H2O + two disacharide linked murein units, pentapeptide corsslinked tripeptide (A2pm->A2pm) (middle of chain) → Ala-Ala + two disacharide linked murein units, tripeptide crosslinked tripeptide (A2pm->A2pm) (middle of chain) in the cytosol. murein L,D-carboxypeptidase (murein5px3p) (periplasm) (EC 3.4.17.13), encoded by NP_415710.1.
- H2O + Chitobiose → 2 N-Acetyl-beta-D-glucosamine in the cytosol. chitobiose N-acetylglucosaminohydrolase (EC 3.2.1.52, 3.2.1.29, 3.2.1.30), encoded by NP_415625.1.
- H2O + GA2 → LacCer + N-Acetyl-beta-D-galactosamine in the cytosol. beta-D-Galactosyl-1,4-beta-D-glucosylceramide N-acetylhexosaminohydrolase (EC 3.2.1.52, 3.2.1.29, 3.2.1.30), encoded by NP_415625.1.
- H2O + Globoside → Trihexosylceramide + N-Acetyl-beta-D-galactosamine in the cytosol. Trihexosylceramide N-acetylhexosaminohydrolase (EC 3.2.1.52, 3.2.1.29, 3.2.1.30), encoded by NP_415625.1.
- H2O + GM2 → GM3 + N-Acetyl-beta-D-galactosamine in the cytosol. N-Acetyl-D-galactosaminyl-(N-acetylneuraminyl)-D-galactosyl-D- glucosylceramide N-acetylhexosaminohydrolase (EC 3.2.1.52, 3.2.1.29, 3.2.1.30), encoded by NP_415625.1.
- H2O + 2-acetamido-3-O-[(1R)-1-carboxylatoethyl]-2-deoxy-6-O-phosphonato-beta-D-glucopyranose → D-Lactate + N-Acetyl-D-glucosamine 6-phosphate in the cytosol. N-acetylmuramate 6-phosphate hydro-lyase (N-acetyl-D-glucosamine 6-phosphate forming) (EC 4.2.1.126), encoded by NP_416923.1.

Genes: NP_415625.1, NP_418186.1, NP_417656.1, NP_415203.1, NP_417643.1, NP_418403.1, NP_414652.1, NP_416923.1, NP_415710.1